Sulfur metabolism in [Clostridium] sp. CAG:510 (metagenomic species pangenome msp_0273)
Subsystem of Gut microbiome atlas model msp_0273, a genome-scale metabolic model of [Clostridium] sp. CAG:510 (metagenomic species pangenome msp_0273). It holds 3 reactions.
The model file names no subsystems; reactions are grouped by the subsystem or pathway that their identifiers have in BiGG, VMH, KEGG or MetaCyc, so a group may be only a fragment of its pathway.

1. 3'-Phospho-5'-adenylyl sulfate 3'(2')-phosphohydrolase, EC 3.1.3.7
   H2O + 3-phosphoadenylylsulfate -> Phosphate + H+ + APS  (cytosol)

2. Sulfur:oxygen oxidoreductase, EC 1.13.11.18
   H2O + O2 + S -> H+ + Sulfite  (cytosol)

3. Sulfite:oxygen oxidoreductase, EC 1.8.3.1
   H2O + O2 + Sulfite -> H2O2 + Sulfate + H+  (cytosol)